One subsystem of AGORA2 Escherichia coli HM605, a genome-scale metabolic model of Escherichia coli HM605, version 2.01: 17 reactions and 20 genes.

1. ATP phosphoribosyltransferase, EC 2.4.2.17
   ATP + 5-Phospho-alpha-D-ribose 1-diphosphate => Diphosphate + 1-(5-Phosphoribosyl)-ATP  (cytosol)
   Genes: 752789.3.4180_1.peg
   MetaNetX MNXR68424

2. phosphoribosyl-ATP pyrophosphatase, EC 3.6.1.31
   H2O + 1-(5-Phosphoribosyl)-ATP => H+ + Diphosphate + 1-(5-Phosphoribosyl)-AMP  (cytosol)
   Genes: 752789.3.4173_5_4.peg
   MetaNetX MNXR4426

3. phosphoribosyl-AMP cyclohydrolase, EC 3.5.4.19
   H2O + 1-(5-Phosphoribosyl)-AMP => 1-(5-Phosphoribosyl)-5-[(5-phosphoribosylamino)methylideneamino]imidazole-4-carboxamide  (cytosol)
   Genes: 752789.3.4173_5_4.peg
   MetaNetX MNXR4424

4. 1-(5-phosphoribosyl)-5-[(5-phosphoribosylamino)methylideneamino)imidazole-4-carboxamide isomerase, EC 5.3.1.16
   1-(5-Phosphoribosyl)-5-[(5-phosphoribosylamino)methylideneamino]imidazole-4-carboxamide <=> 5-[(5-phospho-1-deoxyribulos-1-ylamino)methylideneamino]-1-(5-phosphoribosyl)imidazole-4-carboxamide  (cytosol)
   Genes: 752789.3.4175_6.peg
   MetaNetX MNXR4439

5. Imidazole-glycerol-3-phosphate synthase, EC 2.4.2.-
   L-glutamine + 5-[(5-phospho-1-deoxyribulos-1-ylamino)methylideneamino]-1-(5-phosphoribosyl)imidazole-4-carboxamide => 5-Amino-1-(5-Phospho-D-ribosyl)imidazole-4-carboxamide + D-erythro-1-(Imidazol-4-yl)glycerol 3-phosphate + L-glutamate + H+  (cytosol)
   Genes: 752789.3.4176_7.peg
   MetaNetX MNXR31741

6. imidazoleglycerol-phosphate dehydratase, EC 4.2.1.19
   D-erythro-1-(Imidazol-4-yl)glycerol 3-phosphate => H2O + 3-(Imidazol-4-yl)-2-oxopropyl phosphate  (cytosol)
   Genes: 752789.3.4177_11_8.peg
   MetaNetX MNXR3090

7. Histidinol-phosphate aminotransferase (EC 2.6.1.9)
   2-Oxoglutarate + L-Histidinol phosphate <=> L-glutamate + 3-(Imidazol-4-yl)-2-oxopropyl phosphate  (cytosol)
   Genes: 752789.3.4178_9.peg
   MetaNetX MNXR31722

8. formimidoylglutamase, EC 3.5.3.8
   N-Formimidoyl-L-glutamate + H2O + H+ => Formamide + L-glutamate  (cytosol)
   Genes: ECHM_RS09730
   MetaNetX MNXR33152

9. histidinol-phosphatase, EC 3.1.3.15
   H2O + L-Histidinol phosphate => L-Histidinol + phosphate  (cytosol)
   Genes: 752789.3.4177_11_8.peg
   MetaNetX MNXR2969

10. histidinol dehydrogenase, EC 1.1.1.23
   H2O + L-Histidinol + 2 NAD+ => 3 H+ + L-histidine + 2 NADH  (cytosol)
   Genes: 752789.3.4179_15.peg
   MetaNetX MNXR2968

11. Histidase, EC 4.3.1.3
   L-histidine => Ammonium + Urocanate  (cytosol)
   Genes: WP_071526784.1
   MetaNetX MNXR83116

12. Histidine Decarboxylase, EC 4.1.1.22, 4.1.1.28
   H+ + L-histidine => CO2 + Histamine  (cytosol)
   Genes: ECHM_RS09985 or WP_001005584.1
   Rhea 20843; KEGG R01167; MetaNetX MNXR100581

13. L-histidinol:NAD+ oxidoreductase
   L-Histidinol + NAD+ <=> H+ + L-Histidinal + NADH  (cytosol)
   Genes: (ECHM_RS20780 or WP_001350692.1) or (ECHM_RS20780 or WP_001350692.1)
   MetaNetX MNXR58251

14. L-histidinal:NAD+ oxidoreductase
   H2O + L-Histidinal + NAD+ => 2 H+ + L-histidine + NADH  (cytosol)
   Genes: (ECHM_RS20780 or WP_001350692.1) or (WP_001350692.1 or ECHM_RS20780)
   MetaNetX MNXR59227

15. Imidazole Acetaldeyde Dehydrogenase, EC 1.2.1.3
   H2O + imidazole-4-acetaldehyde + NAD+ => 2 H+ + imidazol-4-ylacetate + NADH  (cytosol)
   Genes: WP_000115979.1 or WP_000153502.1 or WP_000183978.1 or WP_001075686.1 or WP_000997839.1
   Rhea 31062; KEGG R04065; MetaNetX MNXR95745

16. iad[c] amidohydrolase, EC 3.5.1.4
   H2O + Indole-3-acetamide => indole-3-acetate + Ammonium  (cytosol)
   Genes: ECHM_RS05460
   MetaNetX MNXR81679

17. N-Formyl-L-aspartate amidohydrolase
   H2O + N-Formyl-L-aspartate <=> L-aspartate + Formate  (cytosol)
   Genes: ECHM_RS22185

Genes: 752789.3.4180_1.peg, ECHM_RS09730, WP_071526784.1, ECHM_RS09985, WP_001005584.1, 752789.3.4179_15.peg, ECHM_RS20780, WP_001350692.1, 752789.3.4177_11_8.peg, 752789.3.4178_9.peg, 752789.3.4176_7.peg, WP_000115979.1, WP_000153502.1, WP_000183978.1, WP_001075686.1, WP_000997839.1, ECHM_RS05460, ECHM_RS22185, 752789.3.4173_5_4.peg, 752789.3.4175_6.peg

Subsystem: Histidine metabolism